AGORA2 Enterococcus faecalis 62: Pentose and glucuronate interconversions
Organism: Enterococcus faecalis 62
6 reactions and 7 genes.

- L-arabinitol + NADP+ ⇌ L-arabinose + H+ + NADPH in the cytosol. L-arabinitol:NADP oxidoreductase (EC 1.1.1.21), encoded by EF62_RS08075 or EF62_RS05120.
- D-Mannonate → 2-Dehydro-3-deoxy-D-gluconate + H2O in the cytosol. D-mannonate hydrolyase (EC 4.2.1.8), encoded by EF62_RS01060.
- 2-Dehydro-3-deoxy-D-gluconate + ATP → 2-Dehydro-3-deoxy-D-gluconate 6-phosphate + ADP + H+ in the cytosol. 2-dehydro-3-deoxygluconokinase (EC 2.7.1.178, 2.7.1.45), encoded by EF62_RS03945.
- L-Ribulose 5-phosphate ⇌ L-Xylulose 5-phosphate in the cytosol. L-ribulose-5-phosphate 3-epimerase (EC 5.1.3.22, 5.-.-.-), encoded by 936153.3.187_38.peg.
- L-Ribulose 5-phosphate ⇌ D-xylulose 5-phosphate(2-) in the cytosol. L-ribulose-phosphate 4-epimerase (EC 5.1.3.4), encoded by EF62_RS08040.
- aldehydo-D-xylose ⇌ D-xylulose in the cytosol. xylose isomerase (EC 5.3.1.5), encoded by EF62_RS04795.